NT5049 (franciscozorrilla/melanie_screen_GEMs): Fatty Acid Degradation
Organism: an organism or community that the file does not name
3 reactions and 3 genes.
The model file names no subsystems; reactions are grouped by the subsystem or pathway that their identifiers have in BiGG, VMH, KEGG or MetaCyc, so a group may be only a fragment of its pathway.

reaction | equation | compartment | EC | gene rule | PMID
Acyl-CoA dehydrogenase (butanoyl-CoA) | Crotonoyl-CoA + H+ + NADH => Butanoyl-CoA + NAD+ | cytosol | 1.3.99.2 | NZ_LR699004_1_348 | -
Acyl-CoA dehydrogenase (hexanoyl-CoA) | H+ + Trans-Hex-2-enoyl-CoA + NADH => Hexanoyl-CoA (n-C6:0CoA) + NAD+ | cytosol | 1.3.1.44 | NZ_LR699004_1_348 | -
Fatty acid  CoA ligase  tetradecanoate | ATP + CoA + Tetradecanoate (n-C14:0) => AMP + Diphosphate + Tetradecanoyl-CoA (n-C14:0CoA) | cytosol | - | NZ_LR699004_1_3054 or NZ_LR699004_1_4396 | -